One subsystem of universal_model_io (krotlkpt/D_glgC_FBA), a genome-scale metabolic model of an organism or community that the file does not name: 10 reactions.
The model file names no subsystems; reactions are grouped by the subsystem or pathway that their identifiers have in BiGG, VMH, KEGG or MetaCyc, so a group may be only a fragment of its pathway.

1. Thioguanine phosphoribosyltransferase, EC 2.4.2.8
   5-Phospho-alpha-D-ribose 1-diphosphate + Thioguanine => 6-Thioguanosine monophosphate + Diphosphate  (cytosol)

2. 6-mercaptopurine phosphoribosyltransferase, EC 2.4.2.8
   6-Mercaptopurine + 5-Phospho-alpha-D-ribose 1-diphosphate => 6-Thioinosine-5'-monophosphate + Diphosphate  (cytosol)

3. 6-thioinosine 5'-monophosphate:NAD oxidoreductase, EC 1.1.1.205
   6-Thioinosine-5'-monophosphate + H2O + Nicotinamide adenine dinucleotide => 6-Thioxanthine 5'-monophosphate + H+ + Nicotinamide adenine dinucleotide - reduced  (cytosol)

4. 6-thioxanthine 5'-monophosphate:L-glutamine amido-ligase, EC 6.3.5.2
   6-Thioxanthine 5'-monophosphate + ATP C10H12N5O13P3 + L-Glutamine + H2O => 6-Thioguanosine monophosphate + AMP C10H12N5O7P + L-Glutamate + 2 H+ + Diphosphate  (cytosol)

5. 5-fluorouracil:NADP oxidoreductase, EC 1.3.1.2
   5-Fluorouracil + Nicotinamide adenine dinucleotide phosphate - reduced => 5,6-Dihydro-5-fluorouracil + Nicotinamide adenine dinucleotide phosphate  (cytosol)

6. 5,6-dihydro-5-fluorouracil amidohydrolase, EC 3.5.2.2
   5,6-Dihydro-5-fluorouracil + H2O + H+ => Alpha-Fluoro-beta-ureidopropionic acid  (cytosol)

7. Alpha-fluoro-beta-ureidopropionic acid amidohydrolase, EC 3.5.1.6
   Alpha-Fluoro-beta-ureidopropionic acid + H2O + H+ => Alpha-Fluoro-beta-alanine + CO2 + Ammonium  (cytosol)

8. 5-fluorouracil phosphoribosyltransferase, EC 2.4.2.10
   5-Fluorouracil + 5-Phospho-alpha-D-ribose 1-diphosphate => 5-Fluorouridine monophosphate + H+ + Diphosphate  (cytosol)

9. Cytochrome P-450 reductase, cytosol, EC 1.6.2.4
   Oxidized flavoprotein (cytochrome P-450) + H+ + Nicotinamide adenine dinucleotide phosphate - reduced => Reduced flavoprotein (cytochrome P-450) + Nicotinamide adenine dinucleotide phosphate  (cytosol)

10. Tegafur monooxygenase
   Reduced flavoprotein (cytochrome P-450) + H+ + O2 + Tegafur => 5-Fluorouracil + Oxidized flavoprotein (cytochrome P-450) + H2O + Succinic aldehyde  (cytosol)

Subsystem: Drug metabolism - other enzymes